One subsystem of Path2Models BMID000000140767, a genome-scale metabolic model of Methylobacterium radiotolerans (strain ATCC 27329 / DSM 1819 / JCM 2831): 1 reaction and 4 genes.
The model assigns no subsystems; reactions are grouped by the KEGG pathway of their KEGG reaction, so a group may be only a fragment of its pathway. Arrows are two-way because the pipeline did not curate directions.

- H2O + dTDP-4-dehydro-6-deoxy-alpha-D-glucose <=> dTDP-alpha-D-glucose in the intracellular. dTDPglucose 4,6-hydro-lyase (EC 4.2.1.46), encoded by MRAD2831_RS38485 [Mrad2831_1315] or rfbB [Mrad2831_2379] or MRAD2831_RS60535 [Mrad2831_5784] or MetaCyc_GJB5_2402_MONOMER.

Subsystem: Biosynthesis of vancomycin group antibiotics